Pathway: Biosynthesis of secondary metabolites - Entomospira nematocerorum
KEGG pathway enem01110
Organism: Entomospira nematocerorum (Prokaryotes > Bacteria > Spirochaetota > Entomospira)
Genes are placed on KEGG's reference pathway by orthology. The organism may not use every step.
Only part of this genome's gene assignments is listed here.
Class: Pathway map

C5 isoprenoid biosynthesis, non-mevalonate pathway (module M00096, partly present):
1) D-Glyceraldehyde 3-phosphate + Pyruvate <=> 1-Deoxy-D-xylulose 5-phosphate. Reaction R05636.
2) 1-Deoxy-D-xylulose 5-phosphate <=> 2-C-Methyl-D-erythritol 4-phosphate. Reaction R05688.
3) 2-C-Methyl-D-erythritol 4-phosphate <=> 4-(Cytidine 5'-diphospho)-2-C-methyl-D-erythritol. Reaction R05633.
4) 4-(Cytidine 5'-diphospho)-2-C-methyl-D-erythritol <=> 2-Phospho-4-(cytidine 5'-diphospho)-2-C-methyl-D-erythritol. 4-(Cytidine 5'-diphospho)-2-C-methyl-D-erythritol + ATP <=> 2-Phospho-4-(cytidine 5'-diphospho)-2-C-methyl-D-erythritol + ADP (R05634, EC 2.7.1.148). Catalysed by 4-diphosphocytidyl-2-C-methyl-D-erythritol kinase: ispE (PVA44_06385).
5) 2-Phospho-4-(cytidine 5'-diphospho)-2-C-methyl-D-erythritol <=> 2-C-Methyl-D-erythritol 2,4-cyclodiphosphate. 2-Phospho-4-(cytidine 5'-diphospho)-2-C-methyl-D-erythritol <=> 2-C-Methyl-D-erythritol 2,4-cyclodiphosphate + CMP (R05637, EC 4.6.1.12). Catalysed by 2-C-methyl-D-erythritol 2,4-cyclodiphosphate synthase: ispF (PVA44_01275).
6) 2-C-Methyl-D-erythritol 2,4-cyclodiphosphate <=> 1-Hydroxy-2-methyl-2-butenyl 4-diphosphate. 2-C-Methyl-D-erythritol 2,4-cyclodiphosphate + 2 Reduced ferredoxin <=> 1-Hydroxy-2-methyl-2-butenyl 4-diphosphate + H2O + 2 Oxidized ferredoxin (R08689, EC 1.17.7.1). Catalysed by (E)-4-hydroxy-3-methylbut-2-enyl-diphosphate synthase: ispG (PVA44_00045). Alternatively: 1-Hydroxy-2-methyl-2-butenyl 4-diphosphate + H2O + Oxidized flavodoxin <=> 2-C-Methyl-D-erythritol 2,4-cyclodiphosphate + Reduced flavodoxin (R10859, EC 1.17.7.3). Catalysed by (E)-4-hydroxy-3-methylbut-2-enyl-diphosphate synthase: ispG.
7) 1-Hydroxy-2-methyl-2-butenyl 4-diphosphate <=> Isopentenyl diphosphate. 1-Hydroxy-2-methyl-2-butenyl 4-diphosphate + 2 Reduced ferredoxin + 2 H+ <=> Isopentenyl diphosphate + 2 Oxidized ferredoxin + H2O (R05884, EC 1.17.7.4). Catalysed by 4-hydroxy-3-methylbut-2-en-1-yl diphosphate reductase: ispH (PVA44_03665).
8) Isopentenyl diphosphate <=> Dimethylallyl diphosphate. Reaction R01123.

Trehalose biosynthesis, D-glucose-1P => trehalose (module M00565, partly present):
1) D-Glucose 1-phosphate <=> ADP-glucose. ATP + D-Glucose 1-phosphate <=> Diphosphate + ADP-glucose (R00948, EC 2.7.7.27). Catalysed by glucose-1-phosphate adenylyltransferase: PVA44_05895.
2) ADP-glucose <=> Amylose. ADP-glucose + Amylose <=> ADP + Amylose (R02421, EC 2.4.1.21). Catalysed by starch synthase: glgA (PVA44_02915).
3) Amylose <=> Starch. Reaction R02110.
4) Starch <=> Maltodextrin. Starch + n H2O <=> (n+1) Maltodextrin (R11261, EC 3.2.1.68). Catalysed by isoamylase: glgX (PVA44_06425).
5) Maltodextrin <=> 1-alpha-D-[(1->4)-alpha-D-Glucosyl](n-1)-alpha-D-glucopyranoside. Reaction R01824.
6) 1-alpha-D-[(1->4)-alpha-D-Glucosyl](n-1)-alpha-D-glucopyranoside <=> alpha,alpha-Trehalose. Reaction R11256.

dTDP-L-Rha biosynthesis, Glc-1P => dTDP-L-Rha (module M00793, partly present):
1) D-Glucose 1-phosphate <=> dTDP-glucose. Reaction R02328.
2) dTDP-glucose <=> dTDP-4-oxo-6-deoxy-D-glucose. dTDP-glucose <=> dTDP-4-oxo-6-deoxy-D-glucose + H2O (R06513, EC 4.2.1.46). Catalysed by dTDP-glucose 4,6-dehydratase: rfbB (PVA44_02920).
3) dTDP-4-oxo-6-deoxy-D-glucose <=> dTDP-4-dehydro-beta-L-rhamnose (R06514, EC 5.1.3.13). Catalysed by dTDP-4-dehydrorhamnose 3,5-epimerase: rfbC (PVA44_02270).
4) dTDP-4-dehydro-beta-L-rhamnose <=> dTDP-L-rhamnose. dTDP-L-rhamnose + NADP+ <=> dTDP-4-dehydro-beta-L-rhamnose + NADPH + H+ (R02777, EC 1.1.1.133). Catalysed by dTDP-4-dehydrorhamnose reductase: rfbD (PVA44_02265).

Further reactions:
* L-Glutamate <=> L-Glutamyl-tRNA(Glu). tRNA(Glu) + L-Glutamate + ATP <=> L-Glutamyl-tRNA(Glu) + Diphosphate + AMP (R05578, EC 6.1.1.17). Catalysed by glutamyl-tRNA synthetase: gltX (PVA44_06135).
* D-Fructose 6-phosphate <=> D-Mannose 6-phosphate. D-Mannose 6-phosphate <=> D-Fructose 6-phosphate (R00772, EC 5.3.1.8). Catalysed by mannose-6-phosphate isomerase: manA (PVA44_03845).
* Anthraniloyl-CoA <=> 2-Methylquinolin-4-ol. Anthraniloyl-CoA + 2 Malonyl-CoA <=> 2-Methylquinolin-4-ol + 3 CO2 + 3 CoA (R12049, EC 2.3.1.-). Catalysed by acyl carrier protein: acpP (PVA44_02635).
* L-Methionine <=> S-Adenosyl-L-methionine. Orthophosphate + Diphosphate + S-Adenosyl-L-methionine <=> ATP + L-Methionine + H2O (R00177, EC 2.5.1.6). Catalysed by S-adenosylmethionine synthetase: metK (PVA44_05690).
* Carbamoyl phosphate <=> L-Citrulline. Carbamoyl phosphate + L-Ornithine <=> Orthophosphate + L-Citrulline (R01398, EC 2.1.3.3). Catalysed by ornithine carbamoyltransferase: argF (PVA44_00550).
* trans,trans-Farnesyl diphosphate <=> di-trans,poly-cis-Undecaprenyl diphosphate. trans,trans-Farnesyl diphosphate + 8 Isopentenyl diphosphate <=> di-trans,poly-cis-Undecaprenyl diphosphate + 8 Diphosphate (R06447, EC 2.5.1.31). Catalysed by undecaprenyl diphosphate synthase: uppS (PVA44_00085).
* Malonyl-CoA <=> Dodecanoyl-[acyl-carrier protein]. Malonyl-CoA + Acetyl-CoA <=> Dodecanoyl-[acyl-carrier protein] (R11671). Catalysed by 3-oxoacyl-[acyl-carrier protein] reductase: fabG (PVA44_01075).
* Pyruvate <=> Phosphoenolpyruvate. ATP + Pyruvate <=> ADP + Phosphoenolpyruvate (R00200, EC 2.7.1.40). Catalysed by pyruvate kinase: pyk (PVA44_03820).
* Pyruvate <=> Acetyl-CoA. 2 Reduced ferredoxin + Acetyl-CoA + CO2 + 2 H+ <=> 2 Oxidized ferredoxin + Pyruvate + CoA (R01196, EC 1.2.7.1). Catalysed by pyruvate-ferredoxin/flavodoxin oxidoreductase: nifJ (PVA44_01865).
* Dimethylallyl diphosphate <=> tRNA containing 6-isopentenyladenosine. Dimethylallyl diphosphate + tRNA adenine <=> Diphosphate + tRNA containing 6-isopentenyladenosine (R01122, EC 2.5.1.75). Catalysed by tRNA dimethylallyltransferase: miaA (PVA44_02900).
* Dimethylallyl diphosphate <=> 1-Hydroxy-2-methyl-2-butenyl 4-diphosphate. Dimethylallyl diphosphate + 2 Oxidized ferredoxin + H2O <=> 1-Hydroxy-2-methyl-2-butenyl 4-diphosphate + 2 Reduced ferredoxin + 2 H+ (R08210, EC 1.17.7.4). Catalysed by 4-hydroxy-3-methylbut-2-en-1-yl diphosphate reductase: ispH.
* 3-Phospho-D-glycerate <=> 3-Phosphonooxypyruvate. 3-Phospho-D-glycerate + NAD+ <=> 3-Phosphonooxypyruvate + NADH + H+ (R01513, EC 1.1.1.95). Catalysed by D-3-phosphoglycerate dehydrogenase / 2-oxoglutarate reductase: PVA44_01335.
* L-Serine <=> Pyruvate. L-Serine <=> Pyruvate + Ammonia (R00220, EC 4.3.1.19). Catalysed by threonine dehydratase: ilvA (PVA44_04660).
* L-Cystathionine <=> L-Homocysteine. L-Cystathionine + H2O <=> L-Homocysteine + Ammonia + Pyruvate (R01286, EC 4.4.1.13). Catalysed by cysteine-S-conjugate beta-lyase: PVA44_07055.
* 2-Phospho-D-glycerate <=> Phosphoenolpyruvate. 2-Phospho-D-glycerate <=> Phosphoenolpyruvate + H2O (R00658, EC 4.2.1.11). Catalysed by enolase 1/2/3: eno (PVA44_06525).
* 2-Phospho-D-glycerate <=> 3-Phospho-D-glycerate (R01518, EC 5.4.2.12). Catalysed by 2,3-bisphosphoglycerate-independent phosphoglycerate mutase: gpmI (PVA44_04655).
* sn-Glycerol 3-phosphate <=> Glycerone phosphate. sn-Glycerol 3-phosphate + NAD+ <=> Glycerone phosphate + NADH + H+ (R00842, EC 1.1.1.94). Catalysed by glycerol-3-phosphate dehydrogenase (NAD(P)+): PVA44_06100.
* sn-Glycerol 3-phosphate <=> Glycerone phosphate. sn-Glycerol 3-phosphate + NADP+ <=> Glycerone phosphate + NADPH + H+ (R00844, EC 1.1.1.94). Catalysed by glycerol-3-phosphate dehydrogenase (NAD(P)+): PVA44_06100.
* D-Ribulose 5-phosphate <=> D-Xylulose 5-phosphate (R01529, EC 5.1.3.1). Catalysed by ribulose-phosphate 3-epimerase: rpe (PVA44_00950).
* D-Fructose 6-phosphate <=> D-Fructose 1,6-bisphosphate. ATP + D-Fructose 6-phosphate <=> ADP + D-Fructose 1,6-bisphosphate (R00756, EC 2.7.1.11). Catalysed by 6-phosphofructokinase 1: PVA44_01905.
* D-Glyceraldehyde 3-phosphate <=> Glycerone phosphate (R01015, EC 5.3.1.1). Catalysed by triosephosphate isomerase (TIM): tpiA (PVA44_03975).
* D-Glyceraldehyde 3-phosphate <=> 3-Phospho-D-glyceroyl phosphate. D-Glyceraldehyde 3-phosphate + Orthophosphate + NAD+ <=> 3-Phospho-D-glyceroyl phosphate + NADH + H+ (R01061, EC 1.2.1.12). Catalysed by glyceraldehyde 3-phosphate dehydrogenase (phosphorylating): gap (PVA44_04520).
* D-Glyceraldehyde 3-phosphate + D-Fructose 6-phosphate <=> D-Erythrose 4-phosphate + D-Xylulose 5-phosphate. D-Fructose 6-phosphate + D-Glyceraldehyde 3-phosphate <=> D-Erythrose 4-phosphate + D-Xylulose 5-phosphate (R01067, EC 2.2.1.1). Catalysed by transketolase: tkt (PVA44_00325).
* D-Glyceraldehyde 3-phosphate + Sedoheptulose 7-phosphate <=> D-Xylulose 5-phosphate + D-Ribose 5-phosphate. Sedoheptulose 7-phosphate + D-Glyceraldehyde 3-phosphate <=> D-Ribose 5-phosphate + D-Xylulose 5-phosphate (R01641, EC 2.2.1.1). Catalysed by transketolase: tkt.
* D-Ribose 5-phosphate <=> 5-Phospho-alpha-D-ribose 1-diphosphate. ATP + D-Ribose 5-phosphate <=> AMP + 5-Phospho-alpha-D-ribose 1-diphosphate (R01049, EC 2.7.6.1). Catalysed by ribose-phosphate pyrophosphokinase: prs (PVA44_02050).
* D-Ribose 5-phosphate <=> D-Ribulose 5-phosphate (R01056, EC 5.3.1.6). Catalysed by ribose 5-phosphate isomerase B: rpiB (PVA44_02040).
* D-Fructose 6-phosphate <=> D-Fructose 1,6-bisphosphate. Diphosphate + D-Fructose 6-phosphate <=> Orthophosphate + D-Fructose 1,6-bisphosphate (R00764, EC 2.7.1.90). Catalysed by diphosphate-dependent phosphofructokinase: PVA44_03605.
* D-Glucose 6-phosphate <=> D-Glucose. ATP + D-Glucose <=> ADP + D-Glucose 6-phosphate (R00299, EC 2.7.1.1). Catalysed by hexokinase: PVA44_06975.
* myo-Inositol <=> 2,4,6/3,5-Pentahydroxycyclohexanone. myo-Inositol + NAD+ <=> 2,4,6/3,5-Pentahydroxycyclohexanone + NADH + H+ (R01183, EC 1.1.1.18). Catalysed by myo-inositol 2-dehydrogenase / D-chiro-inositol 1-dehydrogenase: iolG (PVA44_07290), iolG (PVA44_07305).
* Starch <=> D-Glucose 1-phosphate. Starch + Orthophosphate <=> Amylose + D-Glucose 1-phosphate (R02111, EC 2.4.1.1). Catalysed by 4-alpha-glucanotransferase: malQ (PVA44_02445).
* L-Threonine <=> 2-Oxobutanoate. L-Threonine <=> 2-Oxobutanoate + Ammonia (R00996, EC 4.3.1.19). Catalysed by threonine dehydratase: ilvA.
* Aminofructose 6-phosphate <=> Iminoerythrose 4-phosphate. Aminofructose 6-phosphate + D-Ribose 5-phosphate <=> Iminoerythrose 4-phosphate + Sedoheptulose 7-phosphate (R06590, EC 2.2.1.1). Catalysed by transketolase: tkt.
* IMP <=> Xanthosine 5'-phosphate. IMP + NAD+ + H2O <=> Xanthosine 5'-phosphate + NADH + H+ (R01130, EC 1.1.1.205). Catalysed by IMP dehydrogenase: guaB (PVA44_02130).
* Xanthosine 5'-phosphate <=> Xanthine. Xanthosine 5'-phosphate + Diphosphate <=> Xanthine + 5-Phospho-alpha-D-ribose 1-diphosphate (R02142, EC 2.4.2.8). Catalysed by hypoxanthine phosphoribosyltransferase: hpt (PVA44_03025).
* Xanthosine 5'-phosphate <=> Xanthosine. Xanthosine 5'-phosphate + H2O <=> Xanthosine + Orthophosphate (R02719, EC 3.1.3.5). Catalysed by 5'-nucleotidase / UDP-sugar diphosphatase: PVA44_01590.
* Xanthosine <=> Xanthine. Xanthosine + Orthophosphate <=> Xanthine + alpha-D-Ribose 1-phosphate (R02297, EC 2.4.2.1). Catalysed by purine-nucleoside phosphorylase: deoD (PVA44_00905).
* Butanoyl-CoA <=> Crotonoyl-CoA. Butanoyl-CoA + FAD <=> FADH2 + Crotonoyl-CoA (R01175, EC 1.3.8.1). Catalysed by butyryl-CoA dehydrogenase: PVA44_05870.
* beta-D-Glucose <=> beta-D-Glucose 6-phosphate. ATP + beta-D-Glucose <=> ADP + beta-D-Glucose 6-phosphate (R01600, EC 2.7.1.1). Catalysed by hexokinase: PVA44_06975.
* alpha-D-Glucose <=> alpha-D-Glucose 6-phosphate. ATP + alpha-D-Glucose <=> ADP + alpha-D-Glucose 6-phosphate (R01786, EC 2.7.1.1). Catalysed by hexokinase: PVA44_06975.
* (S)-2-Methylbutanoyl-CoA <=> 2-Methylbut-2-enoyl-CoA. (S)-2-Methylbutanoyl-CoA + Acceptor <=> 2-Methylbut-2-enoyl-CoA + Reduced acceptor (R03172, EC 1.3.8.1). Catalysed by butyryl-CoA dehydrogenase: PVA44_05870.
* 1-(5'-Phosphoribosyl)-5-amino-4-(N-succinocarboxamide)-imidazole <=> 1-(5'-Phosphoribosyl)-5-amino-4-imidazolecarboxamide. 1-(5'-Phosphoribosyl)-5-amino-4-(N-succinocarboxamide)-imidazole <=> Fumarate + 1-(5'-Phosphoribosyl)-5-amino-4-imidazolecarboxamide (R04559, EC 4.3.2.2). Catalysed by adenylosuccinate lyase: purB (PVA44_04380).
* D-Fructose <=> D-Fructose 6-phosphate. ATP + D-Fructose <=> ADP + D-Fructose 6-phosphate (R00760, EC 2.7.1.1). Catalysed by hexokinase: PVA44_06975.
* Sinigrin-6-phosphate + H2O <=> Allyl isothiocyanate + Sulfate + D-Glucose 6-phosphate (R13792, EC 3.2.1.86). Catalysed by 6-phospho-beta-glucosidase: PVA44_03865.
